1496.5909.PATRIC.KEGGprot.bhi (csbl/cdifficile_diet_interactions): Monoterpenoid biosynthesis
Organism: an organism or community that the file does not name
4 reactions and 1 gene.
The model file names no subsystems; reactions are grouped by the subsystem or pathway that their identifiers have in BiGG, VMH, KEGG or MetaCyc, so a group may be only a fragment of its pathway.

1. (-)-Limonene,NADPH:oxygen oxidoreductase (6-hydroxylating) (rxn01786_c), EC 1.14.13.48
   Limonene + NADPH + O2 + H+ → (-)-trans-Carveol + H2O + NADP  (cytosol)
   Genes: ag:AAC25032

2. Carveol Dehydrogenase (rxn19263_c), EC 1.1.1.243
   NADP + (-)-trans-Carveol ⇌ Carvol + NADPH + H+  (cytosol)
   Genes: ag:AAC25032

3. (-)-Limonene,NADPH:oxygen oxidoreductase (7-hydroxylating) (rxn01788_c), EC 1.14.13.49
   NADPH + O2 + H+ + Limonene → Perillyl alcohol + H2O + NADP  (cytosol)
   Genes: ag:AAC25032

4. Geranyl-Diphosphate Diphosphate-Lyase [Cyclizing, (-)-Endo-Fenchol-Forming] (rxn01467_c), EC 4.2.3.10
   H2O + Geranyldiphosphate ⇌ Fenchyl alcohol + PPi + H+  (cytosol)